Peptide metabolism in Ruminococcus bicirculans ERR2230101
Subsystem of AGORA2 Ruminococcus bicirculans ERR2230101, a genome-scale metabolic model of Ruminococcus bicirculans ERR2230101, version 2.01. It holds 18 reactions and 2 genes.

- L-alanyl-L-aspartate + H2O ⇌ L-alanine + L-aspartate in the cytosol. Hydrolysis of L-alanyl-L-aspartate (EC 3.4.11.23), encoded by ERR2230101.contigs.RAST.CDS.2285 or ERR2230101.contigs.RAST.CDS.1284.
- L-alanyl-L-glutamine + H2O ⇌ L-alanine + L-glutamine in the cytosol. Hydrolysis of L-alanyl-L-glutamine (EC 3.4.11.23), encoded by ERR2230101.contigs.RAST.CDS.2285 or ERR2230101.contigs.RAST.CDS.1284.
- L-alanyl-L-glutamate + H2O ⇌ L-alanine + L-glutamate in the cytosol. Hydrolysis of L-alanyl-L-glutamate (EC 3.4.11.23), encoded by ERR2230101.contigs.RAST.CDS.2285 or ERR2230101.contigs.RAST.CDS.1284.
- L-alanylglycine + H2O ⇌ L-alanine + Glycine in the cytosol. Hydrolysis of L-alanylglycine (EC 3.4.11.23), encoded by ERR2230101.contigs.RAST.CDS.2285 or ERR2230101.contigs.RAST.CDS.1284.
- L-alanyl-L-histidine + H2O ⇌ L-alanine + L-histidine in the cytosol. Hydrolysis of L-alanyl-L-histidine (EC 3.4.11.23), encoded by ERR2230101.contigs.RAST.CDS.2285 or ERR2230101.contigs.RAST.CDS.1284.
- L-alanyl-L-leucine + H2O ⇌ L-alanine + L-leucine in the cytosol. Hydrolysis of L-alanyl-L-leucine (EC 3.4.11.23), encoded by ERR2230101.contigs.RAST.CDS.2285 or ERR2230101.contigs.RAST.CDS.1284.
- L-alanyl-L-threonine + H2O ⇌ L-alanine + L-threonine in the cytosol. Hydrolysis of L-alanyl-L-threonine (EC 3.4.11.23), encoded by ERR2230101.contigs.RAST.CDS.2285 or ERR2230101.contigs.RAST.CDS.1284.
- H2O + L-methionyl-L-alanine ⇌ L-alanine + L-methionine in the cytosol. Hydrolysis of L-methionyl-L-alanine (EC 3.4.11.23), encoded by ERR2230101.contigs.RAST.CDS.2285 or ERR2230101.contigs.RAST.CDS.1284.
- Glycyl-L-methionine + H2O ⇌ Glycine + L-methionine in the cytosol. Hydrolysis of Glycyl-L-methionine (EC 3.4.11.23), encoded by ERR2230101.contigs.RAST.CDS.2285 or ERR2230101.contigs.RAST.CDS.1284.
- Glycyl-L-asparagine + H2O ⇌ L-asparagine + Glycine in the cytosol. Hydrolysis of Glycyl-L-asparagine (EC 3.4.11.23), encoded by ERR2230101.contigs.RAST.CDS.2285 or ERR2230101.contigs.RAST.CDS.1284.
- Glycyl-L-aspartate + H2O ⇌ L-aspartate + Glycine in the cytosol. Hydrolysis of Glycyl-L-aspartate (EC 3.4.11.23), encoded by ERR2230101.contigs.RAST.CDS.2285 or ERR2230101.contigs.RAST.CDS.1284.
- Glycyl-L-glutamine + H2O ⇌ L-glutamine + Glycine in the cytosol. Hydrolysis of Glycyl-L-glutamine (EC 3.4.11.23), encoded by ERR2230101.contigs.RAST.CDS.2285 or ERR2230101.contigs.RAST.CDS.1284.
- Glycyl-L-glutamate + H2O ⇌ L-glutamate + Glycine in the cytosol. Hydrolysis of Glycyl-L-glutamate (EC 3.4.11.23), encoded by ERR2230101.contigs.RAST.CDS.2285 or ERR2230101.contigs.RAST.CDS.1284.
- Glycylleucine + H2O ⇌ Glycine + L-leucine in the cytosol. Hydrolysis of Glycylleucine (EC 3.4.11.2), encoded by ERR2230101.contigs.RAST.CDS.2285 or ERR2230101.contigs.RAST.CDS.1284.
- Glycylphenylalanine + H2O ⇌ Glycine + L-phenylalanine in the cytosol. Hydrolysis of Glycylphenylalanine (EC 3.4.11.2), encoded by ERR2230101.contigs.RAST.CDS.2285 or ERR2230101.contigs.RAST.CDS.1284.
- Glycylproline + H2O ⇌ Glycine + L-proline in the cytosol. Hydrolysis of Prolylglycine (EC 3.4.13.18), encoded by ERR2230101.contigs.RAST.CDS.2285 or ERR2230101.contigs.RAST.CDS.1284.
- Glycyl-L-tyrosine + H2O ⇌ Glycine + L-tyrosine in the cytosol. Hydrolysis of Glycyl-L-tyrosine (EC 3.4.11.23), encoded by ERR2230101.contigs.RAST.CDS.2285 or ERR2230101.contigs.RAST.CDS.1284.
- Gly-Cys + H2O → L-cysteine + Glycine in the cytosol. Gly-Cys aminopeptidase, encoded by ERR2230101.contigs.RAST.CDS.2285 or ERR2230101.contigs.RAST.CDS.1284.

Genes: ERR2230101.contigs.RAST.CDS.2285, ERR2230101.contigs.RAST.CDS.1284